Vitamin B6 metabolism in Parabacteroides johnsonii
Subsystem of Parabacteroides_johnsonii (ChildrenGutMicrobialGEMs), a genome-scale metabolic model of Parabacteroides johnsonii. It holds 12 reactions.

1. ATP:pyridoxal 5'-phosphotransferase (rxn00124), EC 2.7.1.35
   ATP + Pyridoxal <=> ADP + Pyridoxal phosphate  (cyrosol)

2. ATP:pyridoxal 5'-phosphotransferase (rxn01807), EC 2.7.1.35
   ATP + PM <=> ADP + Pyridoxamine phosphate  (cyrosol)

3. Pyridoxamine-5'-phosphate:oxygen oxidoreductase (deaminating) (rxn00208), EC 1.4.3.5
   H2O + O2 + Pyridoxamine phosphate => Pyridoxal phosphate + NH3 + H2O2  (cyrosol)

4. ATP:pyridoxal 5'-phosphotransferase (rxn01396), EC 2.7.1.-
   ATP + Pyridoxol <=> ADP + Pyridoxine phosphate  (cyrosol)

5. Pyridoxine 5-phosphate:oxygen oxidoreductase (deaminating) (rxn00209), EC 1.4.3.5
   O2 + Pyridoxine phosphate => Pyridoxal phosphate + H2O2  (cyrosol)

6. O-Phospho-4-hydroxy-L-threonine phospho-lyase (adding water) (rxn03446), EC 4.2.3.1
   H2O + 4-(Phosphonooxy)-threonine => H+ + Phosphate + 4-Hydroxy-L-threonine  (cyrosol)

7. D-erythrose 4-phosphate:NAD+ oxidoreductase (rxn01331), EC 1.2.1.72
   H2O + NAD + D-Erythrose4-phosphate => 2 H+ + NADH + 4-Phosphoerythronate  (cyrosol)

8. 4-phospho-D-erythronate:NAD+ 2-oxidoreductase (rxn02939), EC 1.1.1.290
   NAD + 4-Phosphoerythronate <=> H+ + NADH + 2-Oxo-3-hydroxy-4-phosphobutanoate  (cyrosol)

9. O-Phospho-4-hydroxy-L-threonine:2-oxoglutarate aminotransferase (rxn03445), EC 2.6.1.52
   2-Oxoglutarate + 4-(Phosphonooxy)-threonine <=> L-Glutamate + 2-Oxo-3-hydroxy-4-phosphobutanoate  (cyrosol)

10. NAD-dependent threonine 4-phosphate dehydrogenase (rxn03951), EC 1.1.1.262
   NAD + 4-(Phosphonooxy)-threonine <=> H+ + NADH + 2-Amino-3-oxo-4-phosphonooxybutyrate  (cyrosol)

11. rxn05116
   H+ + 2-Amino-3-oxo-4-phosphonooxybutyrate => CO2 + 3-Amino-2-oxopropyl phosphate  (cyrosol)
   Genes: unknown gene

12. pyridoxine 5'-phosphate synthase (rxn04070), EC 2.6.99.2
   1-deoxy-D-xylulose5-phosphate + 3-Amino-2-oxopropyl phosphate => 2 H+ + 2 H2O + Phosphate + Pyridoxine phosphate  (cyrosol)